Starch and sucrose metabolism in Flavobacterium columnare (strain ATCC 49512 / CIP 103533 / TG 44/87)
Subsystem of Path2Models BMID000000141360, a genome-scale metabolic model of Flavobacterium columnare (strain ATCC 49512 / CIP 103533 / TG 44/87). It holds 4 reactions and 6 genes.
The model assigns no subsystems; reactions are grouped by the KEGG pathway of their KEGG reaction, so a group may be only a fragment of its pathway. Arrows are two-way because the pipeline did not curate directions.

reaction | equation | compartment | EC | gene rule | PMID
alpha-D-Glucose 6-phosphate ketol-isomerase | beta-D-fructofuranose 6-phosphate(2-) ⇌ alpha-D-glucose 6-phosphate(2-) | intracellular | 5.3.1.9 | FCOL_09980 or MetaCyc_GHZN_2027_MONOMER | -
alpha-D-Glucose 1-phosphate 1,6-phosphomutase | alpha-D-glucose 6-phosphate(2-) ⇌ alpha-D-glucose 1-phosphate(2-) | intracellular | 5.4.2.10, 5.4.2.2, 5.4.2.5, 5.4.2.6, 5.4.2.8 | MetaCyc_GHZN_996_MONOMER | -
UDP-glucose:NAD+ 6-oxidoreductase | H2O + UDP-D-glucose(2-) + 2 NAD(+) ⇌ 3 H(+) + 2 NADH(2-) + UDP-alpha-D-glucuronate(3-) | intracellular | 1.1.1.22 | FCOL_03645 or MetaCyc_GHZN_744_MONOMER | -
ADP-glucose:1,4-alpha-D-glucan 4-alpha-D-glucosyltransferase | linear maltodextrin + ADP ⇌ ADP-D-glucose + linear maltodextrin | intracellular | 2.4.1.21 | FCOL_13415 | -